bin16.mdl (vicru93/Community-scale-metabolic-modelling-in-AD): Murein Biosynthesis
Organism: an organism or community that the file does not name
5 reactions.
The model file names no subsystems; reactions are grouped by the subsystem or pathway that their identifiers have in BiGG, VMH, KEGG or MetaCyc, so a group may be only a fragment of its pathway.

1. murein L,D-carboxypeptidase (murein4p4p) (periplasm), EC 3.4.17.13
   D-Alanine + two linked disacharide tetrapeptide and tripeptide murein units (uncrosslinked, middle of chain) => two linked disacharide tetrapeptide murein units (uncrosslinked, middle of chain) + H2O  (cytosol)
   MetaNetX MNXR101612

2. murein D,D-carboxypeptidase (murein5p4p) (periplasm), EC 3.4.16.4
   D-Alanine + two linked disacharide tetrapeptide murein units (uncrosslinked, middle of chain) => H2O + two linked disacharide pentapeptide and tetrapeptide murein units (uncrosslinked, middle of chain)  (cytosol)
   MetaNetX MNXR101432

3. murein D,D-carboxypeptidase (murein5p5p) (periplasm), EC 3.4.16.4
   two linked disacharide pentapeptide and tetrapeptide murein units (uncrosslinked, middle of chain) + D-Alanine => two linked disacharide pentapeptide murein units (uncrosslinked, middle of chain) + H2O  (cytosol)
   MetaNetX MNXR101431

4. murein L,D-carboxypeptidase (murein5p5p) (periplasm), EC 3.4.17.13
   H2O + two linked disacharide pentapeptide murein units (uncrosslinked, middle of chain) => Ala-Ala + two linked disacharide pentapeptide and tripeptide murein units (uncrosslinked, middle of chain)  (cytosol)
   MetaNetX MNXR101613

5. murein D,D-carboxypeptidase (murein5p3p) (periplasm), EC 3.4.16.4
   H2O + two linked disacharide pentapeptide and tripeptide murein units (uncrosslinked, middle of chain) => D-Alanine + two linked disacharide tetrapeptide and tripeptide murein units (uncrosslinked, middle of chain)  (cytosol)
   MetaNetX MNXR101433